Pathway: Metabolic pathways - Dermabacter hominis (part 4 of 4)
KEGG pathway dhm01100
Organism: Dermabacter hominis (Prokaryotes > Bacteria > Actinomycetota > Dermabacter)
Genes are placed on KEGG's reference pathway by orthology. The organism may not use every step.

## Further reactions
* Sucrose <=> D-Glucose + D-Fructose. Sucrose + H2O <=> D-Fructose + D-Glucose (R00801, EC 3.2.1.10, 3.2.1.20, 3.2.1.26). Catalysed by oligo-1,6-glucosidase: CYJ49_005530; alpha-glucosidase: CYJ49_002050, CYJ49_002055, CYJ49_004155; beta-fructofuranosidase: CYJ49_005450.
* UDP-glucose <=> alpha,alpha'-Trehalose 6-phosphate. UDP-glucose + alpha-D-Glucose 6-phosphate <=> UDP + alpha,alpha'-Trehalose 6-phosphate (R02737, EC 2.4.1.15). Catalysed by trehalose 6-phosphate synthase: CYJ49_009680.
* Cellobiose <=> D-Glucose. Cellobiose + H2O <=> 2 D-Glucose (R00306, EC 3.2.1.21). Catalysed by beta-glucosidase: CYJ49_007825.
* Cellodextrin <=> Cellobiose. Cellodextrin + (n-2) H2O <=> (n-2) D-Glucose + Cellobiose (R02887, EC 3.2.1.21). Catalysed by beta-glucosidase: CYJ49_007825.
* beta-D-Glucoside <=> D-Glucose. beta-D-Glucoside + H2O <=> D-Glucose + ROH (R03527, EC 3.2.1.21). Catalysed by beta-glucosidase: CYJ49_007825.
* (Indol-3-yl)acetamide <=> Indole-3-acetate. (Indol-3-yl)acetamide + H2O <=> Indole-3-acetate + Ammonia (R03096, EC 3.5.1.4). Catalysed by amidase: CYJ49_004700.
* 3-Hydroxyanthranilate <=> Cinnavalininate. 2 3-Hydroxyanthranilate + 4 Oxygen <=> Cinnavalininate + 2 Superoxide + 2 Hydrogen peroxide + 2 H+ (R02670, EC 1.11.1.6). Catalysed by catalase: CYJ49_007715.
* Nicotinate D-ribonucleotide <=> Nicotinate. Nicotinate D-ribonucleotide + Diphosphate + ADP + Orthophosphate <=> Nicotinate + 5-Phospho-alpha-D-ribose 1-diphosphate + ATP + H2O + H+ (R01724, EC 6.3.4.21). Catalysed by nicotinate phosphoribosyltransferase: CYJ49_009355.
* Nicotinate D-ribonucleotide <=> Deamino-NAD+. Deamino-NAD+ + H2O <=> AMP + Nicotinate D-ribonucleotide (R03004, EC 3.6.1.22). Catalysed by NAD+ diphosphatase: nudC (CYJ49_002465).
* Nicotinate D-ribonucleoside <=> Nicotinate. Nicotinate D-ribonucleoside + Orthophosphate <=> Nicotinate + alpha-D-Ribose 1-phosphate + H+ (R02295, EC 2.4.2.1). Catalysed by purine-nucleoside phosphorylase: CYJ49_008985; purine-nucleoside phosphorylase: deoD.
* NAD+ <=> NADP+. ATP + NAD+ <=> ADP + NADP+ (R00104, EC 2.7.1.23). Catalysed by NAD+ kinase: CYJ49_001505.
* NAD+ <=> Nicotinamide. NAD+ + Histone N6-acetyl-L-lysine + H2O <=> Nicotinamide + Histone-L-lysine + O-Acetyl-ADP-ribose + H+ (R10633, EC 2.3.1.286). Catalysed by NAD-dependent protein deacetylase/lipoamidase: CYJ49_002020.
* NAD+ <=> Nicotinamide. NAD+ + Protein N6-acetyl-L-lysine + H2O <=> Nicotinamide + Protein lysine + O-Acetyl-ADP-ribose + H+ (R10634, EC 2.3.1.286). Catalysed by NAD-dependent protein deacetylase/lipoamidase: CYJ49_002020.
* NAD+ <=> NADP+. NADPH + NAD+ + H+ <=> NADP+ + NADH + H+ (R13176, EC 7.1.1.1). Catalysed by proton-translocating NAD(P)+ transhydrogenase subunit alpha: CYJ49_003825; proton-translocating NAD(P)+ transhydrogenase subunit beta: pntB (CYJ49_003820).
* dGDP <=> dGTP. dGTP + Pyruvate <=> dGDP + Phosphoenolpyruvate (R01858, EC 2.7.1.40). Catalysed by pyruvate kinase: pyk.
* dGDP <=> dGMP. ATP + dGMP <=> ADP + dGDP (R02090, EC 2.7.4.8). Catalysed by guanylate kinase: gmk.
* Links Enzyme N6-(lipoyl)lysine + 4-Methyl-2-oxopentanoate and [Dihydrolipoyllysine-residue (2-methylpropanoyl)transferase] S-(3-methylbutanoyl)dihydrolipoyllysine. 4-Methyl-2-oxopentanoate + Enzyme N6-(lipoyl)lysine <=> [Dihydrolipoyllysine-residue (2-methylpropanoyl)transferase] S-(3-methylbutanoyl)dihydrolipoyllysine + CO2 (R01702, EC 1.2.4.4). Catalysed by 2-oxoisovalerate dehydrogenase E1 component subunit alpha: CYJ49_007490; 2-oxoisovalerate dehydrogenase E1 component subunit beta: CYJ49_007495.
* L-Alanine <=> Pyruvate. L-Alanine + NAD+ + H2O <=> Pyruvate + Ammonia + NADH + H+ (R00396, EC 1.4.1.1). Catalysed by alanine dehydrogenase: ald (CYJ49_000280).
* L-Alanine <=> D-Alanine (R00401, EC 5.1.1.1). Catalysed by alanine racemase: alr (CYJ49_003105).
* Formate <=> CO2. Formate + NAD+ <=> H+ + CO2 + NADH (R00519, EC 1.17.1.9). Catalysed by formate dehydrogenase iron-sulfur subunit: CYJ49_002325.
* 4-Guanidinobutanamide <=> 4-Guanidinobutanoate. 4-Guanidinobutanamide + H2O <=> 4-Guanidinobutanoate + Ammonia (R03180, EC 3.5.1.4). Catalysed by amidase: CYJ49_004700.
* Indole <=> L-Tryptophan. L-Serine + Indole <=> L-Tryptophan + H2O (R00674, EC 4.2.1.20). Catalysed by tryptophan synthase alpha chain: trpA; tryptophan synthase beta chain: trpB.
* Pyridoxal phosphate <=> Pyridoxamine phosphate. Pyridoxamine phosphate + H2O + Oxygen <=> Pyridoxal phosphate + Ammonia + Hydrogen peroxide (R00277, EC 1.4.3.5). Catalysed by pyridoxamine 5'-phosphate oxidase: pdxH.
* Pyridoxamine phosphate <=> Pyridoxamine. ATP + Pyridoxamine <=> ADP + Pyridoxamine phosphate (R02493, EC 2.7.1.35). Catalysed by pyridoxine kinase: pdxY.
* D-Gluconic acid <=> D-Glucono-1,5-lactone. D-Glucono-1,5-lactone + H2O <=> D-Gluconic acid (R01519, EC 3.1.1.17). Catalysed by gluconolactonase: CYJ49_002375.
* D-Gluconic acid <=> 6-Phospho-D-gluconate. ATP + D-Gluconic acid <=> ADP + 6-Phospho-D-gluconate (R01737, EC 2.7.1.12). Catalysed by gluconokinase: CYJ49_002360.
* Thiamine <=> 5-(2-Hydroxyethyl)-4-methylthiazole + 4-Amino-5-hydroxymethyl-2-methylpyrimidine. Thiamine + H2O <=> 4-Amino-5-hydroxymethyl-2-methylpyrimidine + 5-(2-Hydroxyethyl)-4-methylthiazole + H+ (R02133, EC 3.5.99.2). Catalysed by thiaminase (transcriptional activator TenA): CYJ49_004285.
* 4-Amino-5-aminomethyl-2-methylpyrimidine <=> 4-Amino-5-hydroxymethyl-2-methylpyrimidine. 4-Amino-5-aminomethyl-2-methylpyrimidine + H2O <=> 4-Amino-5-hydroxymethyl-2-methylpyrimidine + Ammonia (R09993, EC 3.5.99.2). Catalysed by thiaminase (transcriptional activator TenA): CYJ49_004285.
* Thymine <=> Thymidine. Thymidine + Orthophosphate <=> Thymine + 2-Deoxy-D-ribose 1-phosphate (R01570, EC 2.4.2.4). Catalysed by thymidine phosphorylase: CYJ49_008965.
* Thymidine <=> dTMP. ATP + Thymidine <=> ADP + dTMP (R01567, EC 2.7.1.21). Catalysed by thymidine kinase: CYJ49_001240.
* dTTP <=> dTMP. dTTP + H2O <=> dTMP + Diphosphate (R11323, EC 3.6.1.-). Catalysed by nucleoside triphosphate pyrophosphatase: CYJ49_008995.
* Biotin <=> Biotinyl-5'-AMP. ATP + Biotin <=> Diphosphate + Biotinyl-5'-AMP (R01074, EC 6.3.4.15). Catalysed by BirA family transcriptional regulator, biotin operon repressor / biotin---[acetyl-CoA-carboxylase] ligase: CYJ49_009015.
* Biotinyl-5'-AMP <=> Holo-[carboxylase]. Biotinyl-5'-AMP + Apo-[carboxylase] <=> AMP + Holo-[carboxylase] (R05145, EC 6.3.4.15). Catalysed by BirA family transcriptional regulator, biotin operon repressor / biotin---[acetyl-CoA-carboxylase] ligase: CYJ49_009015.
* HCO3- <=> CO2. HCO3- + H+ <=> CO2 + H2O (R10092, EC 4.2.1.1). Catalysed by carbonic anhydrase: CYJ49_003520.
* ADP-glucose <=> alpha-Maltose 1-phosphate. ADP-glucose + D-Glucose 1-phosphate <=> ADP + alpha-Maltose 1-phosphate (R11530, EC 2.4.1.342). Catalysed by alpha-maltose-1-phosphate synthase: glgA (CYJ49_000640).
* alpha-Maltose 1-phosphate <=> Amylose. alpha-Maltose 1-phosphate + Amylose(n) <=> Orthophosphate + Amylose(n+2) (R09994, EC 2.4.99.16). Catalysed by starch synthase (maltosyl-transferring): CYJ49_009800.
* Starch <=> Dextrin. Starch <=> Dextrin + Maltose (R02112, EC 3.2.1.133). Catalysed by cyclomaltodextrinase / maltogenic alpha-amylase / neopullulanase: CYJ49_008100.
* Cyclomaltodextrin <=> Maltodextrin. Cyclomaltodextrin + H2O <=> Maltodextrin (R03122, EC 3.2.1.54). Catalysed by cyclomaltodextrinase / maltogenic alpha-amylase / neopullulanase: CYJ49_008100.
* Maltodextrin <=> Maltose. Maltodextrin + H2O <=> Maltose (R11262, EC 3.2.1.133). Catalysed by cyclomaltodextrinase / maltogenic alpha-amylase / neopullulanase: CYJ49_008100.
* Maltose <=> D-Glucose. Maltose + H2O <=> 2 D-Glucose (R00028, EC 3.2.1.20). Catalysed by alpha-glucosidase: CYJ49_002050, CYJ49_002055, CYJ49_004155.
* Maltose <=> alpha-Maltose 1-phosphate. ATP + Maltose <=> ADP + alpha-Maltose 1-phosphate (R09945, EC 2.7.1.175). Catalysed by maltokinase: CYJ49_007185.
* Naringenin <=> Naringenin 7-O-beta-D-glucoside. Naringenin 7-O-beta-D-glucoside + H2O <=> Naringenin + beta-D-Glucose (R13081, EC 3.2.1.21). Catalysed by beta-glucosidase: CYJ49_007825.
* (S)-4-Hydroxymandelonitrile <=> Dhurrin. Dhurrin + H2O <=> (S)-4-Hydroxymandelonitrile + beta-D-Glucose (R10035, EC 3.2.1.21). Catalysed by beta-glucosidase: CYJ49_007825.
* Galactosylceramide <=> GM4. Galactosylceramide + N-Acetylneuraminate <=> GM4 + H2O (R04018, EC 3.2.1.18). Catalysed by sialidase-1: CYJ49_006795.
* L-Ribulose 5-phosphate <=> L-Ribulose. ATP + L-Ribulose <=> ADP + L-Ribulose 5-phosphate (R02439, EC 2.7.1.16). Catalysed by L-ribulokinase: CYJ49_005825.
* Propanoate <=> Propanoyl phosphate. ATP + Propanoate <=> ADP + Propanoyl phosphate (R01353, EC 2.7.2.1). Catalysed by acetate kinase: CYJ49_003985.
* D-Tagatose 6-phosphate <=> D-Tagatose 1,6-bisphosphate. D-Tagatose 6-phosphate + ATP <=> D-Tagatose 1,6-bisphosphate + ADP (R03236, EC 2.7.1.11). Catalysed by ATP-dependent phosphofructokinase / diphosphate-dependent phosphofructokinase: CYJ49_002625.
* myo-Inositol 4-phosphate <=> myo-Inositol. myo-Inositol 4-phosphate + H2O <=> myo-Inositol + Orthophosphate (R01186, EC 3.1.3.25). Catalysed by myo-inositol-1(or 4)-monophosphatase: CYJ49_001680, CYJ49_002575.
* Glycerone <=> Glycerone phosphate. Phosphoenolpyruvate + Glycerone <=> Pyruvate + Glycerone phosphate (R01012, EC 2.7.1.121). Catalysed by phosphoenolpyruvate---glycerone phosphotransferase subunit DhaK: CYJ49_005830.
* 3,4-Dihydroxymandelaldehyde <=> 3,4-Dihydroxyphenylethyleneglycol. 3,4-Dihydroxyphenylethyleneglycol + NAD+ <=> 3,4-Dihydroxymandelaldehyde + NADH + H+ (R04880, EC 1.1.1.1). Catalysed by acetaldehyde dehydrogenase / alcohol dehydrogenase: adhE.
* Creatine <=> Sarcosine. Creatine + H2O <=> Sarcosine + Urea (R01566, EC 3.5.3.3). Catalysed by creatinase: CYJ49_002075.
* Creatinine <=> Creatine. Creatinine + H2O <=> Creatine (R01884, EC 3.5.2.10). Catalysed by creatinine amidohydrolase: CYJ49_002070.
* Creatinine <=> N-Methylhydantoin. Creatinine + H2O <=> N-Methylhydantoin + Ammonia (R02922, EC 3.5.4.21). Catalysed by cytosine/creatinine deaminase: codA.
* Galactitol <=> Galactitol 1-phosphate. Galactitol + Protein N(pi)-phospho-L-histidine <=> Galactitol 1-phosphate + Protein histidine (R05570, EC 2.7.1.200). Catalysed by galactitol PTS system EIIA component: CYJ49_004895, CYJ49_009965; galactitol PTS system EIIB component: CYJ49_004905, CYJ49_007965; galactitol PTS system EIIC component: CYJ49_004900.
* UDP-L-arabinose <=> UDP-L-arabinofuranose (R09009, EC 5.4.99.9). Catalysed by UDP-galactopyranose mutase: glf.
* Lactose <=> alpha-D-Glucose + D-Galactose. Lactose + H2O <=> alpha-D-Glucose + D-Galactose (R01678, EC 3.2.1.23). Catalysed by beta-galactosidase: CYJ49_007755.
* Raffinose <=> Sucrose. Raffinose + H2O <=> D-Galactose + Sucrose (R01103, EC 3.2.1.22). Catalysed by alpha-galactosidase: CYJ49_004475.
* Raffinose <=> Melibiose. Raffinose + H2O <=> Melibiose + D-Fructose (R02410, EC 3.2.1.26). Catalysed by beta-fructofuranosidase: CYJ49_005450.
* Melibiose <=> D-Glucose. Melibiose + H2O <=> D-Galactose + D-Glucose (R01101, EC 3.2.1.22). Catalysed by alpha-galactosidase: CYJ49_004475.
* Stachyose <=> D-Gal alpha 1->6D-Gal alpha 1->6D-Glucose. Stachyose + H2O <=> D-Gal alpha 1->6D-Gal alpha 1->6D-Glucose + D-Fructose (R03635, EC 3.2.1.26). Catalysed by beta-fructofuranosidase: CYJ49_005450.
* D-Gal alpha 1->6D-Gal alpha 1->6D-Glucose <=> D-Galactose. D-Gal alpha 1->6D-Gal alpha 1->6D-Glucose + H2O <=> D-Galactose + Melibiose (R05549, EC 3.2.1.22). Catalysed by alpha-galactosidase: CYJ49_004475.
* Raffinose <=> Stachyose. Stachyose + H2O <=> Raffinose + D-Galactose (R03634, EC 3.2.1.22). Catalysed by alpha-galactosidase: CYJ49_004475.
* sn-Glycerol 3-phosphate <=> Glycerol. sn-Glycerol 3-phosphate + H2O <=> Glycerol + Orthophosphate (R00841, EC 3.1.3.21). Catalysed by glycerol-1-phosphatase: CYJ49_001515.
* sn-Glycerol 3-phosphate <=> Glycerone phosphate. sn-Glycerol 3-phosphate + NAD+ <=> Glycerone phosphate + NADH + H+ (R00842, EC 1.1.1.94). Catalysed by glycerol-3-phosphate dehydrogenase (NAD(P)+): CYJ49_010065.
* sn-Glycerol 3-phosphate <=> Glycerone phosphate. sn-Glycerol 3-phosphate + NADP+ <=> Glycerone phosphate + NADPH + H+ (R00844, EC 1.1.1.94). Catalysed by glycerol-3-phosphate dehydrogenase (NAD(P)+): CYJ49_010065.
* sn-Glycerol 3-phosphate <=> Glycerol. ATP + Glycerol <=> ADP + sn-Glycerol 3-phosphate (R00847, EC 2.7.1.30). Catalysed by glycerol kinase: glpK (CYJ49_006655).
* sn-Glycerol 3-phosphate <=> Glycerone phosphate. sn-Glycerol 3-phosphate + FAD <=> Glycerone phosphate + FADH2 (R00848, EC 1.1.5.3). Catalysed by glycerol-3-phosphate dehydrogenase: CYJ49_006650.
* Acylglycerone phosphate <=> O-Alkylglycerone phosphate. Acylglycerone phosphate + Long-chain alcohol <=> O-Alkylglycerone phosphate + Long-chain acid anion (R04311, EC 2.5.1.26). Catalysed by alkyldihydroxyacetonephosphate synthase: CYJ49_006950.
* 1,2-Diacyl-sn-glycerol <=> Phosphatidate. ATP + 1,2-Diacyl-sn-glycerol <=> ADP + Phosphatidate (R02240, EC 2.7.1.107). Catalysed by diacylglycerol kinase (ATP): CYJ49_000705.
* 1,2-Diacyl-sn-glycerol <=> 1,2-Diacyl-3-alpha-D-glucosyl-sn-glycerol. UDP-glucose + 1,2-Diacyl-sn-glycerol <=> UDP + 1,2-Diacyl-3-alpha-D-glucosyl-sn-glycerol (R10850, EC 2.4.1.337). Catalysed by 1,2-diacylglycerol 3-alpha-glucosyltransferase: CYJ49_002090.
* N-Acetyl-D-glucosamine 6-phosphate <=> D-Glucosamine 6-phosphate. N-Acetyl-D-glucosamine 6-phosphate + H2O <=> D-Glucosamine 6-phosphate + Acetate (R02059, EC 3.5.1.25). Catalysed by N-acetylglucosamine-6-phosphate deacetylase: CYJ49_009770.
* N-Acetyl-D-glucosamine 6-phosphate <=> N-Acetyl-D-mannosamine 6-phosphate (R02087, EC 5.1.3.9). Catalysed by N-acylglucosamine-6-phosphate 2-epimerase: CYJ49_006780, CYJ49_007145.
* N-Acetyl-D-glucosamine 6-phosphate <=> N-Acetylmuramic acid 6-phosphate. (R)-Lactate + N-Acetyl-D-glucosamine 6-phosphate <=> N-Acetylmuramic acid 6-phosphate + H2O (R08555, EC 4.2.1.126). Catalysed by N-acetylmuramic acid 6-phosphate etherase: murQ (CYJ49_002235).
* Lactosylceramide <=> Globotriaosylceramide. H2O + Globotriaosylceramide <=> D-Galactose + Lactosylceramide (R05961, EC 3.2.1.22). Catalysed by alpha-galactosidase: CYJ49_004475.
* Globotriaosylceramide <=> Globoside. H2O + Globoside <=> N-Acetyl-D-galactosamine + Globotriaosylceramide (R05963, EC 3.2.1.52). Catalysed by hexosaminidase: CYJ49_004770, CYJ49_007195.
* GM3 <=> GM2. GM2 + H2O <=> GM3 + N-Acetyl-D-galactosamine (R06004, EC 3.2.1.52). Catalysed by hexosaminidase: CYJ49_004770, CYJ49_007195.
* CDP-diacylglycerol <=> Phosphatidylglycerophosphate. CDP-diacylglycerol + sn-Glycerol 3-phosphate <=> CMP + Phosphatidylglycerophosphate (R01801, EC 2.7.8.5). Catalysed by CDP-diacylglycerol---glycerol-3-phosphate 3-phosphatidyltransferase: pgsA (CYJ49_008490).
* Cardiolipin <=> Phosphatidylglycerol. 2 Phosphatidylglycerol <=> Cardiolipin + Glycerol (R07390, EC 2.7.8.-). Catalysed by cardiolipin synthase A/B: CYJ49_006305.
* D-Glucose 6-phosphate <=> D-Glucose. ATP + D-Glucose <=> ADP + D-Glucose 6-phosphate (R00299, EC 2.7.1.2). Catalysed by glucokinase: CYJ49_006785.
* D-Glucose 6-phosphate <=> D-Fructose 6-phosphate (R00771, EC 5.3.1.9). Catalysed by glucose-6-phosphate isomerase: pgi.
* Lactosylceramide <=> Glucosylceramide. Lactosylceramide + H2O <=> Glucosylceramide + D-Galactose (R03355, EC 3.2.1.23). Catalysed by beta-galactosidase: CYJ49_007755.
* Lactosylceramide sulfate <=> Gangliotriaosylceramide-II3 sulfate. Gangliotriaosylceramide-II3 sulfate + H2O <=> Lactosylceramide sulfate + N-Acetyl-D-galactosamine (R12963, EC 3.2.1.52). Catalysed by hexosaminidase: CYJ49_004770, CYJ49_007195.
* Cys-Gly <=> Glycine + L-Cysteine. Cys-Gly + H2O <=> L-Cysteine + Glycine (R00899, EC 3.4.11.1, 3.4.11.2). Catalysed by leucyl aminopeptidase: CYJ49_000880; aminopeptidase N: pepN (CYJ49_002335).
* R-S-Cysteinylglycine <=> S-Substituted L-cysteine. R-S-Cysteinylglycine + H2O <=> S-Substituted L-cysteine + Glycine (R04951, EC 3.4.11.1, 3.4.11.2). Catalysed by leucyl aminopeptidase: CYJ49_000880; aminopeptidase N: pepN.
* Glutathione disulfide <=> Glutathione. Hydrogen peroxide + 2 Glutathione <=> Glutathione disulfide + 2 H2O (R00274, EC 1.11.1.9). Catalysed by glutathione peroxidase: CYJ49_006725.
* L-Asparagine <=> L-Aspartate. L-Asparagine + H2O <=> L-Aspartate + Ammonia (R00485, EC 3.5.1.1). Catalysed by L-asparaginase: CYJ49_006645; L-asparaginase / beta-aspartyl-peptidase: CYJ49_002250.
* Formamide <=> Ammonia. Formamide + H2O <=> Formate + Ammonia (R00524, EC 3.5.1.49). Catalysed by formamidase: CYJ49_003195.
* L-Asparagine <=> L-Aspartate. ATP + L-Aspartate + L-Glutamine + H2O <=> AMP + Diphosphate + L-Asparagine + L-Glutamate (R00578, EC 6.3.5.4). Catalysed by asparagine synthase (glutamine-hydrolysing): CYJ49_000550.
* ITP <=> IMP. ITP + H2O <=> IMP + Diphosphate (R00720, EC 3.6.1.66). Catalysed by XTP/dITP diphosphohydrolase: rdgB.
* ITP <=> IDP. ATP + IDP <=> ADP + ITP (R00722, EC 2.7.4.6). Catalysed by nucleoside-diphosphate kinase: ndk.
* Ethanol <=> Acetaldehyde. Ethanol + NADP+ <=> Acetaldehyde + NADPH + H+ (R00746, EC 1.1.1.2). Catalysed by alcohol dehydrogenase (NADP+): CYJ49_007355.
* Ethanol <=> Acetaldehyde. Ethanol + NAD+ <=> Acetaldehyde + NADH + H+ (R00754, EC 1.1.1.1). Catalysed by acetaldehyde dehydrogenase / alcohol dehydrogenase: adhE.
* Dolichyl phosphate D-mannose <=> GDP-mannose + Dolichyl phosphate. GDP-mannose + Dolichyl phosphate <=> GDP + Dolichyl phosphate D-mannose (R01009, EC 2.4.1.83). Catalysed by dolichol-phosphate mannosyltransferase: CYJ49_000690.
* Butanal <=> Butanoyl-CoA. Butanal + CoA + NAD+ <=> Butanoyl-CoA + NADH + H+ (R01172, EC 1.2.1.10). Catalysed by acetaldehyde dehydrogenase / alcohol dehydrogenase: adhE.
* 5-Methylcytosine <=> Thymine. 5-Methylcytosine + H2O <=> Thymine + Ammonia (R01411, EC 3.5.4.1). Catalysed by cytosine/creatinine deaminase: codA.
* Pyridoxal <=> Pyridoxamine. Pyridoxamine + H2O + Oxygen <=> Pyridoxal + Ammonia + Hydrogen peroxide (R01710, EC 1.4.3.5). Catalysed by pyridoxamine 5'-phosphate oxidase: pdxH.
* Pyridoxal <=> Pyridoxine. Pyridoxine + Oxygen <=> Pyridoxal + Hydrogen peroxide (R01711, EC 1.4.3.5). Catalysed by pyridoxamine 5'-phosphate oxidase: pdxH.
* (R)-S-Lactoylglutathione <=> (R)-Lactate. (R)-S-Lactoylglutathione + H2O <=> Glutathione + (R)-Lactate (R01736, EC 3.1.2.6). Catalysed by hydroxyacylglutathione hydrolase: CYJ49_001325.
* Mannitol <=> D-Mannitol 1-phosphate. D-Mannitol 1-phosphate + H2O <=> Mannitol + Orthophosphate (R02167, EC 3.1.3.22). Catalysed by mannitol-1-/sugar-/sorbitol-6-phosphatase: CYJ49_008465.
* Nicotinamide-beta-riboside <=> Nicotinamide. Nicotinamide-beta-riboside + Orthophosphate <=> Nicotinamide + alpha-D-Ribose 1-phosphate (R02294, EC 2.4.2.1). Catalysed by purine-nucleoside phosphorylase: CYJ49_008985; purine-nucleoside phosphorylase: deoD.
* Nicotinamide D-ribonucleotide <=> NAD+. NAD+ + H2O <=> AMP + Nicotinamide D-ribonucleotide (R00103, EC 3.6.1.22). Catalysed by NAD+ diphosphatase: nudC.
* Nicotinamide D-ribonucleotide <=> NAD+. ATP + Nicotinamide D-ribonucleotide <=> Diphosphate + NAD+ (R00137, EC 2.7.7.18). Catalysed by nicotinate-nucleotide adenylyltransferase: nadD.
* Nicotinamide D-ribonucleotide <=> Nicotinate D-ribonucleotide. Nicotinamide D-ribonucleotide + H2O <=> Nicotinate D-ribonucleotide + Ammonia (R02322, EC 3.5.1.42). Catalysed by nicotinamide-nucleotide amidase: CYJ49_008495.
* Deoxycytidine <=> Deoxyuridine. Deoxycytidine + H2O <=> Deoxyuridine + Ammonia (R02485, EC 3.5.4.5). Catalysed by cytidine deaminase: CYJ49_008960.
* Deoxyuridine <=> dUMP. ATP + Deoxyuridine <=> ADP + dUMP (R02099, EC 2.7.1.21). Catalysed by thymidine kinase: CYJ49_001240.
* Deoxyuridine <=> Uracil. Deoxyuridine + Orthophosphate <=> Uracil + 2-Deoxy-D-ribose 1-phosphate (R02484, EC 2.4.2.4, 2.4.2.1). Catalysed by thymidine phosphorylase: CYJ49_008965; purine-nucleoside phosphorylase: CYJ49_008985; purine-nucleoside phosphorylase: deoD.
* Mannitol <=> D-Mannitol 1-phosphate. Protein N(pi)-phospho-L-histidine + Mannitol <=> Protein histidine + D-Mannitol 1-phosphate (R02704, EC 2.7.1.197). Catalysed by mannitol PTS system EIIA component: CYJ49_004965.
* beta-D-Fructose 6-phosphate <=> alpha-D-Glucose 6-phosphate. alpha-D-Glucose 6-phosphate <=> beta-D-Fructose 6-phosphate (R02740, EC 5.3.1.9). Catalysed by glucose-6-phosphate isomerase: pgi.
* 2-Deoxy-D-ribose 5-phosphate <=> D-Glyceraldehyde 3-phosphate. 2-Deoxy-D-ribose 5-phosphate <=> D-Glyceraldehyde 3-phosphate + Acetaldehyde (R01066, EC 4.1.2.4). Catalysed by deoxyribose-phosphate aldolase: deoC (CYJ49_005055), deoC (CYJ49_008975).
* 2-Deoxy-D-ribose 5-phosphate <=> Deoxyribose. 2-Deoxy-D-ribose 5-phosphate + ADP <=> Deoxyribose + ATP (R02750, EC 2.7.1.229). Catalysed by deoxyribokinase: rbsK (CYJ49_005040).
* 3-Oxoacyl-[acyl-carrier protein] <=> (3R)-3-Hydroxyacyl-[acyl-carrier protein]. (3R)-3-Hydroxyacyl-[acyl-carrier protein] + NADP+ <=> 3-Oxoacyl-[acyl-carrier protein] + NADPH + H+ (R02767, EC 1.1.1.100). Catalysed by 3-oxoacyl-[acyl-carrier protein] reductase: fabG.
* UDP-N-acetylmuramoyl-L-alanine <=> UDP-N-acetylmuramoyl-L-alanyl-D-glutamate. ATP + UDP-N-acetylmuramoyl-L-alanine + D-Glutamate <=> ADP + Orthophosphate + UDP-N-acetylmuramoyl-L-alanyl-D-glutamate (R02783, EC 6.3.2.9). Catalysed by UDP-N-acetylmuramoylalanine--D-glutamate ligase: murD (CYJ49_008635).
* UDP-N-acetylmuramoyl-L-alanyl-gamma-D-glutamyl-L-lysine <=> UDPMurNAc(oyl-L-Ala-D-gamma-Glu-L-Lys-D-Ala-D-Ala). ATP + UDP-N-acetylmuramoyl-L-alanyl-gamma-D-glutamyl-L-lysine + D-Alanyl-D-alanine <=> ADP + Orthophosphate + UDPMurNAc(oyl-L-Ala-D-gamma-Glu-L-Lys-D-Ala-D-Ala) (R04573, EC 6.3.2.10). Catalysed by UDP-N-acetylmuramoyl-tripeptide--D-alanyl-D-alanine ligase: murF.
* UDPMurNAc(oyl-L-Ala-D-gamma-Glu-L-Lys-D-Ala-D-Ala) <=> MurAc(oyl-L-Ala-D-gamma-Glu-L-Lys-D-Ala-D-Ala)-diphospho-undecaprenol. UDPMurNAc(oyl-L-Ala-D-gamma-Glu-L-Lys-D-Ala-D-Ala) + di-trans,poly-cis-Undecaprenyl phosphate <=> UMP + MurAc(oyl-L-Ala-D-gamma-Glu-L-Lys-D-Ala-D-Ala)-diphospho-undecaprenol (R05629, EC 2.7.8.13). Catalysed by phospho-N-acetylmuramoyl-pentapeptide-transferase: mraY.
* MurAc(oyl-L-Ala-D-gamma-Glu-L-Lys-D-Ala-D-Ala)-diphospho-undecaprenol <=> Undecaprenyl-diphospho-N-acetylmuramoyl-(N-acetylglucosamine)-L-alanyl-gamma-D-glutamyl-L-lysyl-D-alanyl-D-alanine. MurAc(oyl-L-Ala-D-gamma-Glu-L-Lys-D-Ala-D-Ala)-diphospho-undecaprenol + UDP-N-acetyl-alpha-D-glucosamine <=> Undecaprenyl-diphospho-N-acetylmuramoyl-(N-acetylglucosamine)-L-alanyl-gamma-D-glutamyl-L-lysyl-D-alanyl-D-alanine + UDP (R05662, EC 2.4.1.227). Catalysed by UDP-N-acetylglucosamine--N-acetylmuramyl-(pentapeptide) pyrophosphoryl-undecaprenol N-acetylglucosamine transferase: CYJ49_008645.
* XTP <=> Xanthosine 5'-phosphate. XTP + H2O <=> Xanthosine 5'-phosphate + Diphosphate (R02720, EC 3.6.1.66). Catalysed by XTP/dITP diphosphohydrolase: rdgB.
* Pantetheine <=> Pantetheine 4'-phosphate. ATP + Pantetheine <=> ADP + Pantetheine 4'-phosphate (R02971, EC 2.7.1.33). Catalysed by type I pantothenate kinase: coaA.
* 3-Mercaptolactate <=> Mercaptopyruvate. 3-Mercaptolactate + NAD+ <=> Mercaptopyruvate + NADH + H+ (R03104, EC 1.1.1.27). Catalysed by L-lactate dehydrogenase: CYJ49_001400.
* UDP-N-acetylmuramoyl-L-alanine <=> UDP-N-acetylmuramate. ATP + UDP-N-acetylmuramate + L-Alanine <=> ADP + Orthophosphate + UDP-N-acetylmuramoyl-L-alanine (R03193, EC 6.3.2.8). Catalysed by UDP-N-acetylmuramate--alanine ligase: murC (CYJ49_008650).
* 2',3'-Cyclic AMP <=> 3'-AMP. 2',3'-Cyclic AMP + H2O <=> 3'-AMP (R03537, EC 3.1.4.16). Catalysed by 2',3'-cyclic-nucleotide 2'-phosphodiesterase / 3'-nucleotidase: CYJ49_006080.
* 3'-AMP <=> Adenosine. 3'-AMP + H2O <=> Adenosine + Orthophosphate (R01562, EC 3.1.3.6). Catalysed by 2',3'-cyclic-nucleotide 2'-phosphodiesterase / 3'-nucleotidase: CYJ49_006080.
* 2',3'-Cyclic UMP <=> 3'-UMP. 2',3'-Cyclic UMP + H2O <=> 3'-UMP (R03538, EC 3.1.4.16). Catalysed by 2',3'-cyclic-nucleotide 2'-phosphodiesterase / 3'-nucleotidase: CYJ49_006080.
* 3'-UMP <=> Uridine. 3'-UMP + H2O <=> Uridine + Orthophosphate (R01877, EC 3.1.3.6). Catalysed by 2',3'-cyclic-nucleotide 2'-phosphodiesterase / 3'-nucleotidase: CYJ49_006080.
* D-Allose 6-phosphate <=> D-Allulose 6-phosphate (R09030, EC 5.3.1.6). Catalysed by ribose 5-phosphate isomerase B: CYJ49_002265.
* L-Selenocysteine <=> L-Alanine + Hydrogen selenide. L-Selenocysteine + Reduced acceptor <=> Hydrogen selenide + L-Alanine + Acceptor (R03599, EC 4.4.1.16). Catalysed by cysteine desulfurase / selenocysteine lyase: CYJ49_000985.
* Hydrogen selenide <=> Selenophosphoric acid. ATP + Hydrogen selenide + H2O <=> AMP + Selenophosphoric acid + Orthophosphate (R03595, EC 2.7.9.3). Catalysed by selenide, water dikinase: selD (CYJ49_002315).
* Selenophosphoric acid <=> L-Selenocysteinyl-tRNA(Sec). L-Seryl-tRNA(Sec) + Selenophosphoric acid <=> L-Selenocysteinyl-tRNA(Sec) + Orthophosphate (R08219, EC 2.9.1.1). Catalysed by L-seryl-tRNA(Ser) seleniumtransferase: selA (CYJ49_002305).
* Glutaminyl-tRNA <=> L-Glutamyl-tRNA(Gln). Glutaminyl-tRNA + L-Glutamate + Orthophosphate + ADP <=> L-Glutamyl-tRNA(Gln) + L-Glutamine + ATP + H2O (R03905, EC 6.3.5.7). Catalysed by aspartyl-tRNA(Asn)/glutamyl-tRNA(Gln) amidotransferase subunit A: gatA (CYJ49_009895); aspartyl-tRNA(Asn)/glutamyl-tRNA(Gln) amidotransferase subunit B: gatB (CYJ49_009900); aspartyl-tRNA(Asn)/glutamyl-tRNA(Gln) amidotransferase subunit C: gatC (CYJ49_009890).
* 2',3'-Cyclic CMP <=> 3'-CMP. 2',3'-Cyclic CMP + H2O <=> 3'-CMP (R03929, EC 3.1.4.16). Catalysed by 2',3'-cyclic-nucleotide 2'-phosphodiesterase / 3'-nucleotidase: CYJ49_006080.
* 3'-CMP <=> Cytidine. 3'-CMP + H2O <=> Cytidine + Orthophosphate (R02370, EC 3.1.3.6). Catalysed by 2',3'-cyclic-nucleotide 2'-phosphodiesterase / 3'-nucleotidase: CYJ49_006080.
* Globoside <=> alpha-D-Galactosyl-(1->4)-beta-D-galactosyl-(1->4)-beta-D-glucosyl-(1<->1)-ceramide. alpha-D-Galactosyl-(1->4)-beta-D-galactosyl-(1->4)-beta-D-glucosyl-(1<->1)-ceramide + N-Acetyl-D-galactosamine <=> Globoside + H2O (R04184, EC 3.2.1.52). Catalysed by hexosaminidase: CYJ49_004770, CYJ49_007195.
* alpha-D-Galactosyl-(1->4)-beta-D-galactosyl-(1->4)-beta-D-glucosyl-(1<->1)-ceramide <=> Lactosylceramide. alpha-D-Galactosyl-(1->4)-beta-D-galactosyl-(1->4)-beta-D-glucosyl-(1<->1)-ceramide + H2O <=> D-Galactose + Lactosylceramide (R03618, EC 3.2.1.22). Catalysed by alpha-galactosidase: CYJ49_004475.
* N-Acetyl-D-galactosaminyl-(N-acetylneuraminyl)-D-galactosyl-D-glucosylceramide <=> GM3. N-Acetyl-D-galactosaminyl-(N-acetylneuraminyl)-D-galactosyl-D-glucosylceramide + H2O <=> GM3 + N-Acetyl-D-galactosamine (R04586, EC 3.2.1.52). Catalysed by hexosaminidase: CYJ49_004770, CYJ49_007195.
* GM3 <=> Lactosylceramide. Lactosylceramide + N-Acetylneuraminate <=> GM3 + H2O (R03491, EC 3.2.1.18). Catalysed by sialidase-1: CYJ49_006795.
* Phenylpropanoate <=> trans-Cinnamate. Phenylpropanoate + NAD+ <=> trans-Cinnamate + NADH + H+ (R02252, EC 1.3.1.31). Catalysed by 2-enoate reductase: CYJ49_007575.
* Phenylpropanoate <=> cis-3-(Carboxy-ethyl)-3,5-cyclo-hexadiene-1,2-diol. Phenylpropanoate + Oxygen + NADH + H+ <=> cis-3-(Carboxy-ethyl)-3,5-cyclo-hexadiene-1,2-diol + NAD+ (R06782, EC 1.14.12.19). Catalysed by 3-phenylpropionate/trans-cinnamate dioxygenase ferredoxin component: CYJ49_000260.
* L-Selenocystathionine <=> Selenohomocysteine. L-Selenocystathionine + H2O <=> Selenohomocysteine + Ammonia + Pyruvate (R04941, EC 4.4.1.13). Catalysed by cysteine-S-conjugate beta-lyase: CYJ49_002145; cysteine-S-conjugate beta-lyase: CYJ49_006710.
* Selenohomocysteine <=> L-Selenomethionine. Selenohomocysteine + 5-Methyltetrahydropteroyltri-L-glutamate <=> L-Selenomethionine + Tetrahydropteroyltri-L-glutamate (R09365, EC 2.1.1.14). Catalysed by 5-methyltetrahydropteroyltriglutamate--homocysteine methyltransferase: CYJ49_001995, CYJ49_009300.
* L-Selenomethionine <=> Selenomethionyl-tRNA(Met). ATP + L-Selenomethionine + tRNA(Met) <=> AMP + Diphosphate + Selenomethionyl-tRNA(Met) (R04773, EC 6.1.1.10). Catalysed by methionyl-tRNA synthetase: metG (CYJ49_001265).
* GA2 <=> Lactosylceramide. GA2 + H2O <=> Lactosylceramide + N-Acetyl-D-galactosamine (R03492, EC 3.2.1.52). Catalysed by hexosaminidase: CYJ49_004770, CYJ49_007195.
* 2',3'-Cyclic GMP <=> Guanosine 3'-phosphate. 2',3'-Cyclic GMP + H2O <=> Guanosine 3'-phosphate (R05135, EC 3.1.4.16). Catalysed by 2',3'-cyclic-nucleotide 2'-phosphodiesterase / 3'-nucleotidase: CYJ49_006080.
* Guanosine 3'-phosphate <=> Guanosine. Guanosine 3'-phosphate + H2O <=> Guanosine + Orthophosphate (R02148, EC 3.1.3.6). Catalysed by 2',3'-cyclic-nucleotide 2'-phosphodiesterase / 3'-nucleotidase: CYJ49_006080.
* trans-3-Chloroallyl aldehyde <=> trans-3-Chloro-2-propene-1-ol. trans-3-Chloro-2-propene-1-ol + NAD+ <=> trans-3-Chloroallyl aldehyde + NADH + H+ (R05233, EC 1.1.1.1). Catalysed by acetaldehyde dehydrogenase / alcohol dehydrogenase: adhE.
* cis-3-Chloroallyl aldehyde <=> cis-3-Chloro-2-propene-1-ol. cis-3-Chloro-2-propene-1-ol + NAD+ <=> cis-3-Chloroallyl aldehyde + NADH + H+ (R05234, EC 1.1.1.1). Catalysed by acetaldehyde dehydrogenase / alcohol dehydrogenase: adhE.
* D-Sorbitol <=> Sorbitol 6-phosphate. Protein N(pi)-phospho-L-histidine + D-Sorbitol <=> Protein histidine + Sorbitol 6-phosphate (R05820, EC 2.7.1.198). Catalysed by glucitol/sorbitol PTS system EIIA component: CYJ49_004935; glucitol/sorbitol PTS system EIIB component: CYJ49_004930; glucitol/sorbitol PTS system EIIC component: CYJ49_004925.
* Linamarin <=> Acetone cyanohydrin. Linamarin + H2O <=> Acetone cyanohydrin + beta-D-Glucose (R10040, EC 3.2.1.21). Catalysed by beta-glucosidase: CYJ49_007825.
* (S)-2-Aminobutanoate <=> 2-Oxobutanoate. (S)-2-Aminobutanoate + 2-Oxoglutarate <=> 2-Oxobutanoate + L-Glutamate (R10991, EC 2.6.1.42). Catalysed by branched-chain amino acid aminotransferase: CYJ49_009940.
* Isomaltose <=> D-Glucose. Isomaltose + H2O <=> alpha-D-Glucose + D-Glucose (R01718, EC 3.2.1.10). Catalysed by oligo-1,6-glucosidase: CYJ49_005530.
* Daidzin <=> Daidzein. Daidzin + H2O <=> Daidzein + beta-D-Glucose (R13051, EC 3.2.1.21). Catalysed by beta-glucosidase: CYJ49_007825.
* Acyl-[acyl-carrier protein] + Malonyl-[acyl-carrier protein] <=> 3-Oxoacyl-[acyl-carrier protein] + CO2 + Acyl-carrier protein (R02768, EC 2.3.1.179). Catalysed by 3-oxoacyl-[acyl-carrier-protein] synthase II: CYJ49_001025.

## Other genes on the map
* atpB (CYJ49_009730): F0F1 ATP synthase subunit [K02108]
* atpE (CYJ49_009735): ATP synthase F0 subunit [K02110]
* atpA (CYJ49_009750): F0F1 ATP synthase subunit alpha [K02111; EC 7.1.2.2, 7.2.2.1]
* atpD (CYJ49_009760): F0F1 ATP synthase subunit beta [K02112; EC 7.1.2.2, 7.2.2.1]
* CYJ49_009745: F0F1 ATP synthase subunit delta [K02113]
* CYJ49_009765: F0F1 ATP synthase subunit epsilon [K02114]
* CYJ49_009755: F0F1 ATP synthase subunit gamma [K02115]
* ctaD (CYJ49_000010): cytochrome c oxidase subunit I [K02274; EC 7.1.1.9]
* coxB (CYJ49_000005): cytochrome c oxidase subunit II [K02275; EC 7.1.1.9]
* CYJ49_000045: heme-copper oxidase subunit III [K02276; EC 7.1.1.9]
* nagB (CYJ49_001550): glucosamine-6-phosphate deaminase [K02564; EC 3.5.99.6]
* CYJ49_008615: penicillin-binding protein 2 [K03587; EC 3.4.16.4]
* CYJ49_001555: NAD(P)/FAD-dependent oxidoreductase [K03885; EC 1.6.5.9]
* CYJ49_004640: NAD(P)/FAD-dependent oxidoreductase [K03885; EC 1.6.5.9]
* CYJ49_000040: c-type cytochrome [K03889; EC 7.1.1.8]
* CYJ49_000035: Rieske 2Fe-2S domain-containing protein [K03890; EC 7.1.1.8]
* CYJ49_000030: cytochrome bc complex cytochrome b subunit [K03891; EC 7.1.1.8]
* CYJ49_007005: penicillin-binding transpeptidase domain-containing protein [K05364]
* CYJ49_001835: D-alanyl-D-alanine carboxypeptidase [K07259; EC 3.4.16.4, 3.4.21.-]
* CYJ49_000015: cytochrome c oxidase subunit 4 [K27109; EC 7.1.1.9]

## Modules complete in this genome
* Valine/isoleucine biosynthesis, pyruvate => valine / 2-oxobutanoate => isoleucine (M00019)
* C10-C20 isoprenoid biosynthesis, bacteria (M00364)
* C10-C20 isoprenoid biosynthesis, archaea (M00365)
* De novo purine biosynthesis, PRPP + glutamine => IMP (M00048)
* Adenine ribonucleotide biosynthesis, IMP => ADP,ATP (M00049)
* Guanine ribonucleotide biosynthesis, IMP => GDP,GTP (M00050)
* Deoxyribonucleotide biosynthesis, ADP/GDP/CDP/UDP => dATP/dGTP/dCTP/dUTP (M00053)
* beta-Oxidation, acyl-CoA synthesis (M00086)
* C1-unit interconversion, prokaryotes (M00140)
* Citrate cycle, first carbon oxidation, oxaloacetate => 2-oxoglutarate (M00010)
* Glycolysis, core module involving three-carbon compounds (M00002)
* PRPP biosynthesis, ribose-5P => PRPP (M00005)
* Glycolysis (Embden-Meyerhof pathway), glucose => pyruvate (M00001)
* Pentose phosphate pathway, non-oxidative phase, fructose-6P => ribose-5P (M00007)
* Proline biosynthesis, glutamate => proline (M00015)
* Coenzyme A biosynthesis, pantothenate => CoA (M00120)
* Cytochrome bc1 complex respiratory unit (M00151)
* Cytochrome c oxidase, prokaryotes (M00155)
* UDP-Glc biosynthesis, Glc => UDP-Glc (M00549)
* F-type ATPase, prokaryotes and chloroplasts (M00157)
* Phosphate acetyltransferase-acetate kinase pathway, acetyl-CoA => acetate (M00579)
* Leucine biosynthesis, 2-oxoisovalerate => 2-oxoisocaproate (M00432)
* Pyruvate oxidation, pyruvate => acetyl-CoA (M00307)
* Lipoic acid biosynthesis, plants and bacteria, octanoyl-ACP => dihydrolipoyl-E2/H (M00881)
* Pyrimidine deoxyribonucleotide biosynthesis, UDP => dTTP (M00938)
* UDP-GlcNAc biosynthesis, prokaryotes, Fru-6P => UDP-GlcNAc (M00909)
* Thiamine salvage pathway, HMP/HET => TMP (M00899)
* UDP-MurNAc biosynthesis, Fru-6P => UDP-MurNAc (M00995)
* UDP-Galf biosynthesis, UDP-Glc => UDP-Galf (M01004)
* GDP-Man biosynthesis, Fru-6P => GDP-Man (M01000)
